One subsystem of Stanieria-Cyanosphaera (paromita98/RECONSTRUCTION-OF-GENOME-SCALE-METABOLIC-MODEL), a genome-scale metabolic model of Stanieria cyanosphaera: 10 reactions and 4 genes.

reaction | equation | compartment | EC | gene rule | PMID
ATP:alpha-D-glucose-1-phosphate adenylyltransferase | ATP + Glucose-1-phosphate <-> PPi + ADPglucose | cytosol | 2.7.7.27 | NC_019748_1_4632241_4630928 | -
glycogen synthase (ADPGlc) | ADPglucose + glycogen(n-1) -> ADP + Glycogen | cytosol | 2.4.1.21 | NC_019748_1_2152122_2153579 or NC_019748_1_3977568_3978878 | -
1,4-alpha-glucan branching enzyme | Amylose <-> Glycogen | cytosol | 2.4.1.18 | NC_019748_1_2016893_2014635 | -
alpha-D-Glucose 1-phosphate 1,6-phosphomutase | Glucose-1-phosphate <-> D-glucose-6-phosphate | cytosol | 5.4.2.2, 2.7.5.1 | - | -
D-Ribose 1,5-phosphomutase | Ribose 1-phosphate <-> ribose-5-phosphate | cytosol | 5.4.2.2, 2.7.5.1 | - | -
alpha-D-Hexose 1-phosphate 1,6-phosphomutase | alpha-D-Hexose 1-phosphate <-> alpha-D-Hexose 6-phosphate | cytosol | 5.4.2.2, 2.7.5.1 | - | -
1,4-alpha-glucan branching enzyme (glycogen -> bglycogen) | branching glycogen -> Glycogen | cytosol | 2.4.1.18 | NC_019748_1_2016893_2014635 | -
alpha-D-glucose 1,6-phosphomutase | Glucose-1-phosphate <-> beta-D-Glucose 6-phosphate | cytosol | 5.4.2.2, 2.7.5.1 | - | -
D-Ribose 1,5-phosphomutase | Ribose 1-phosphate <-> alpha-D-Ribose 5-phosphate | cytosol | 5.4.2.2, 2.7.5.1 | - | -
rxn90051_c0 | H2O + 4 ATP + 4 Glucose-1-phosphate -> 4 PPi + 4 ADP + glycogen(n-1) | cytosol | 2.4.1.21 | NC_019748_1_2152122_2153579 or NC_019748_1_3977568_3978878 | -

Subsystem: glycogen biosynthesis I (from ADP-D-Glucose)